Lactobacillus reuteri ATCC 53608 (Tjmoutinho/Lactobacillus): Tryptophan metabolism
Organism: Limosilactobacillus reuteri subsp. suis
3 reactions and 2 genes.
The model file names no subsystems; reactions are grouped by the subsystem or pathway that their identifiers have in BiGG, VMH, KEGG or MetaCyc, so a group may be only a fragment of its pathway.

1. rxn03366, EC 1.2.1.-
   H2O + NADP + 5-(2'-Formylethyl)-4,6-dihydroxypicolinate <-> NADPH + 2 H+ + 5-(2'-Carboxyethyl)-4,6-dihydroxypicolinate  (cytosol)
   Genes: 927703_._3_._peg_._328

2. rxn03365, EC 1.2.1.-
   H2O + NAD + 5-(2'-Formylethyl)-4,6-dihydroxypicolinate <-> NADH + 2 H+ + 5-(2'-Carboxyethyl)-4,6-dihydroxypicolinate  (cytosol)
   Genes: 927703_._3_._peg_._328

3. Indole-3-acetamide amidohydrolase, EC 3.5.1.4
   H2O + Indole-3-acetamide -> NH3 + Indoleacetate  (cytosol)
   Genes: 927703_._3_._peg_._1712

Genes: 927703_._3_._peg_._328, 927703_._3_._peg_._1712